One subsystem of KBase model GCF_000009825.1, a genome-scale metabolic model of Shouchella clausii KSM-K16: 4 reactions and 5 genes.
The model file names no subsystems; reactions are grouped by the subsystem or pathway that their identifiers have in BiGG, VMH, KEGG or MetaCyc, so a group may be only a fragment of its pathway.

- NADP + (S)-3-Hydroxybutyryl-CoA <-> NADPH + H+ + Acetoacetyl-CoA in the cytosol. (S)-3-Hydroxybutanoyl-CoA:NADP+ oxidoreductase (EC 1.1.1.157), encoded by ABC_RS20105.
- H+ + 4-Carboxymuconolactone -> CO2 + 3-oxoadipate-enol-lactone in the cytosol. 4-Carboxymuconolactone carboxy-lyase (EC 4.1.1.44), encoded by ABC_RS10490.
- H2O + 3-oxoadipate-enol-lactone -> H+ + 3-Oxoadipate in the cytosol. 4-Carboxymethylbut-3-en-4-olide enol-lactonohydrolase (EC 3.1.1.24), encoded by ABC_RS05915.
- 2-Hydroxymuconate -> 4-Oxalocrotonate in the cytosol. 4-oxalocrotonate tautomerase (EC 5.3.2.-, 5.3.2.6), encoded by ABC_RS03120 and ABC_RS20180.

Subsystem: Benzoate degradation